One subsystem of SRR9222322.asm1 (Gibbons-Lab/2021_microbiome_course_data), a genome-scale metabolic model of an organism or community that the file does not name: 15 reactions and 20 genes.
The model file names no subsystems; reactions are grouped by the subsystem or pathway that their identifiers have in BiGG, VMH, KEGG or MetaCyc, so a group may be only a fragment of its pathway.

reaction | equation | compartment | EC | gene rule | PMID
Glucose 6-phosphate dehydrogenase | D-Glucose 6-phosphate + NADP+ ⇌ 6-phospho-D-glucono-1,5-lactone + H+ + NADPH | cytosol | 1.1.1.363, 1.1.1.49 | - | -
6-phosphogluconolactonase | 6-phospho-D-glucono-1,5-lactone + H2O → 6-Phospho-D-gluconate + H+ | cytosol | 3.1.1.31 | k141_27_78 or k141_48_50 | -
6-phosphogluconate dehydratase | 6-Phospho-D-gluconate → 2-Dehydro-3-deoxy-D-gluconate 6-phosphate + H2O | cytosol | 4.2.1.12 | k141_101_48 | -
2-dehydro-3-deoxy-phosphogluconate aldolase | 2-Dehydro-3-deoxy-D-gluconate 6-phosphate → Glyceraldehyde 3-phosphate + Pyruvate | cytosol | 4.1.2.14, 4.1.2.55 | k141_88_100 | -
Transaldolase | Glyceraldehyde 3-phosphate + Sedoheptulose 7-phosphate ⇌ D-Erythrose 4-phosphate + D-Fructose 6-phosphate | cytosol | 2.2.1.2 | k141_99_4 | -
Sedoheptulose 1,7-bisphosphate D-glyceraldehyde-3-phosphate-lyase | Sedoheptulose 1,7-bisphosphate ⇌ Dihydroxyacetone phosphate + D-Erythrose 4-phosphate | cytosol | 4.1.2.13 | k141_31_16 | -
Transketolase | D-Erythrose 4-phosphate + D-Xylulose 5-phosphate ⇌ D-Fructose 6-phosphate + Glyceraldehyde 3-phosphate | cytosol | 2.2.1.1 | k141_19_10 or k141_19_11 or k141_99_5 or k141_99_6 or (k141_19_10 and k141_99_6) or (k141_19_11 and k141_99_5) or (k141_99_5 and k141_99_6) | -
Transketolase | Alpha-D-Ribose 5-phosphate + D-Xylulose 5-phosphate ⇌ Glyceraldehyde 3-phosphate + Sedoheptulose 7-phosphate | cytosol | 2.2.1.1 | k141_19_10 or k141_19_11 or k141_99_5 or k141_99_6 or (k141_19_10 and k141_99_6) or (k141_19_11 and k141_99_5) or (k141_99_5 and k141_99_6) | -
Phosphofructokinase (s7p) | ATP + Sedoheptulose 7-phosphate → ADP + H+ + Sedoheptulose 1,7-bisphosphate | cytosol | 2.7.1.11 | k141_29_3 or k141_30_111 or k141_40_99 | -
Sedoheptulose-bisphosphatase | H2O + Sedoheptulose 1,7-bisphosphate → Phosphate + Sedoheptulose 7-phosphate | cytosol | 3.1.3.11, 3.1.3.37 | k141_101_19 | -
Glucose 6 phosphate isomerase | D-Glucose 6-phosphate ⇌ Beta D glucose 6 phosphate | cytosol | 5.1.3.15, 5.3.1.9 | k141_48_48 | -
PPM2_2 | 2-deoxy-alpha-D-ribose 1-phosphate → 2-Deoxy-D-ribose 5-phosphate + 2 H+ | cytosol | - | k141_100_84 | -
Ribose-5-phosphate isomerase | Alpha-D-Ribose 5-phosphate ⇌ D-Ribulose 5-phosphate | cytosol | 5.3.1.6 | k141_118_33 or k141_56_30 | -
Ribulose 5-phosphate 3-epimerase | D-Ribulose 5-phosphate ⇌ D-Xylulose 5-phosphate | cytosol | 5.1.3.1 | k141_118_25 | -
Phosphoketolase (xylulose-5-phosphate utilizing) | Phosphate + D-Xylulose 5-phosphate → Acetyl phosphate + Glyceraldehyde 3-phosphate + H2O | cytosol | - | k141_74_7 | -

Subsystem: Pentose phosphate pathway